# Cardiolipin Biosynthesis CL(18:2(9Z,12Z)/18:2(9Z,12Z)/16:0/16:0) (SMP0217618)

Organism: Homo sapiens
Category: Metabolite Pathway / Metabolic

## Description
Cardiolipin (CL) is an important component of the inner mitochondrial membrane where it constitutes about 20% of the total lipid composition. It is essential for the optimal function of numerous enzymes that are involved in mitochondrial energy metabolism (Wikipedia). Cardiolipin biosynthesis occurs mainly in the mitochondria, but there also exists an alternative synthesis route for CDP-diacylglycerol that takes place in the endoplasmic reticulum. This second route may supplement this pathway. All membrane-localized enzymes are coloured dark green in the image. First, dihydroxyacetone phosphate (or glycerone phosphate) from glycolysis is used by the cytosolic enzyme glycerol-3-phosphate dehydrogenase [NAD(+)] to synthesize sn-glycerol 3-phosphate. Second, the mitochondrial outer membrane enzyme glycerol-3-phosphate acyltransferase esterifies an acyl-group to the sn-1 position of sn-glycerol 3-phosphate to form 1-acyl-sn-glycerol 3-phosphate (lysophosphatidic acid or LPA). Third, the enzyme 1-acyl-sn-glycerol-3-phosphate acyltransferase converts LPA into phosphatidic acid (PA or 1,2-diacyl-sn-glycerol 3-phosphate) by esterifying an acyl-group to the sn-2 position of the glycerol backbone. PA is then transferred to the inner mitochondrial membrane to continue cardiolipin synthesis. Fourth, magnesium-dependent phosphatidate cytidylyltransferase catalyzes the conversion of PA into CDP-diacylglycerol. Fifth, CDP-diacylglycerol--glycerol-3-phosphate 3-phosphatidyltransferase synthesizes phosphatidylglycerophosphate (PGP). Sixth, phosphatidylglycerophosphatase and protein-tyrosine phosphatase dephosphorylates PGP to form phosphatidylglycerol (PG). Last, cardiolipin synthase catalyzes the synthesis of cardiolipin by transferring a phosphatidyl group from a second CDP-diacylglycerol to PG. It requires a divalent metal cation cofactor.

## References
PMID 16678169, PMID 21173190, PMID 22409430, PMID 18238778, PMID 16460752, PMID 24549054, PMID 7772607, PMID 14702039, PMID 17974005